De Novo Triacylglycerol Biosynthesis TG(21:0/15:0/a-25:0) (SMP0035369, PW036271)

Organism: Homo sapiens
Category: Metabolic

Summary:
A triglyceride (TG, triacylglycerol, TAG, or triacylglyceride) is an ester derived from glycerol and three fatty acids. Triglycerides are the main constituents of body fat in humans and other animals, as well as vegetable fat. They are also present in the blood to enable the bidirectional transference of adipose fat and blood glucose from the liver, and are a major component of human skin oils. (Wikipedia) De novo biosynthesis of triglycerides is also known as the phosphatidic acid pathway, and it is mainly associated with the liver and adipose tissue. All membrane-localized enzymes are coloured dark green in the image. First, dihydroxyacetone phosphate (or glycerone phosphate) from glycolysis is used by the cytosolic enzyme glycerol-3-phosphate dehydrogenase [NAD(+)] to synthesize sn-glycerol 3-phosphate. Second, the mitochondrial outer membrane enzyme glycerol-3-phosphate acyltransferase esterifies an acyl-group to the sn-1 position of sn-glycerol 3-phosphate to form 1-acyl-sn-glycerol 3-phosphate (lysophosphatidic acid or LPA). The next three steps are localized to the endoplasmic reticulum membrane. The enzyme 1-acyl-sn-glycerol-3-phosphate acyltransferase converts LPA into phosphatidic acid (1,2-diacyl-sn-glycerol 3-phosphate) by esterifying an acyl-group to the sn-2 position of the glycerol backbone. Next, magnesium-dependent phosphatidate phosphatase catalyzes the conversion of phosphatidic acid into diacylglycerol. Last, the enzyme diacylglycerol O-acyltransferase synthesizes triacylglycerol from diacylglycerol and a fatty acyl-CoA.

Reactions:
1. NADH + Dihydroxyacetone phosphate + Hydrogen Ion => NAD + Glycerol 3-phosphate; enzyme: Glycerol-3-phosphate dehydrogenase [NAD(+)], cytoplasmic (GPD1)
2. Heneicosanoyl-CoA + Glycerol 3-phosphate => Coenzyme A + LPA(21:0/0:0); enzyme: Glycerol-3-phosphate acyltransferase 1, mitochondrial (GPAM)
3. LPA(21:0/0:0) + Pentadecanoyl-CoA => Coenzyme A + PA(21:0/15:0); enzyme: 1-acyl-sn-glycerol-3-phosphate acyltransferase alpha (AGPAT1)
4. Water + PA(21:0/15:0) => DG(21:0/15:0/0:0) + Phosphate; enzyme: Phosphatidate phosphatase LPIN1 (LPIN1)
5. DG(21:0/15:0/0:0) + Anteisopentacosanoyl-CoA => Coenzyme A + TG(21:0/15:0/a-25:0); enzyme: Diacylglycerol O-acyltransferase 1 (DGAT1)

Linked pathways:
Glycolysis via Dihydroxyacetone phosphate

Proteins:
Glycerol-3-phosphate acyltransferase 1, mitochondrial (GPAM, Q9HCL2); Glycerol-3-phosphate dehydrogenase [NAD(+)], cytoplasmic (GPD1, P21695); 1-acyl-sn-glycerol-3-phosphate acyltransferase alpha (AGPAT1, Q99943); Diacylglycerol O-acyltransferase 1 (DGAT1, O75907); Phosphatidate phosphatase LPIN1 (LPIN1, Q14693)

Metabolites:
Anteisopentacosanoyl-CoA; Coenzyme A; DG(21:0/15:0/0:0); Dihydroxyacetone phosphate; Glycerol 3-phosphate; Heneicosanoyl-CoA; Hydrogen Ion; LPA(21:0/0:0); NAD; NADH; PA(21:0/15:0); Pentadecanoyl-CoA; Phosphate; TG(21:0/15:0/a-25:0); Water

References:
PMID 18238778, PMID 21873652, PMID 16214399, PMID 8944226, PMID 24549054, PMID 7772607, PMID 14702039, PMID 17974005